trehalose degradation II (cytosolic) in an organism or community that the file does not name
Subsystem of Oscillatoria-nigro-viridis (paromita98/RECONSTRUCTION-OF-GENOME-SCALE-METABOLIC-MODEL), a genome-scale metabolic model of an organism or community that the file does not name. It holds 3 reactions.

1. ATP:D-glucose 6-phosphotransferase, EC 2.7.1.1, 2.7.1.2
   D-Glucose + ATP → H+ + ADP + D-glucose-6-phosphate  (cytosol)
   KEGG R00299; MetaNetX MNXR100612

2. ATP:beta-D-glucose 6-phosphotransferase, EC 2.7.1.1, 2.7.1.2
   ATP + beta-D-Glucose → H+ + ADP + beta-D-Glucose 6-phosphate  (cytosol)
   KEGG R01600; MetaNetX MNXR107081

3. ATP:alpha-D-glucose 6-phosphotransferase, EC 2.7.1.1, 2.7.1.2
   ATP + ALPHA-D-GLUCOSE → H+ + ADP + 6-O-phosphonato-alpha-D-glucopyranose  (cytosol)